Lactobacillus reuteri strain 480_44 (Tjmoutinho/Lactobacillus): Thiamine metabolism
Organism: Limosilactobacillus reuteri
8 reactions and 8 genes.
The model file names no subsystems; reactions are grouped by the subsystem or pathway that their identifiers have in BiGG, VMH, KEGG or MetaCyc, so a group may be only a fragment of its pathway.

- ATP + Thiamin ⇌ AMP + TPP + H+ in the cytosol. ATP:thiamine diphosphotransferase (EC 2.7.6.2), encoded by 1598_._259_._peg_._2192.
- ATP + H+ + Thiamine phosphate ⇌ ADP + TPP in the cytosol. ATP:thiamin-phosphate phosphotransferase (EC 2.7.4.16), encoded by 1598_._259_._peg_._2180.
- H2O + Thiamin → H+ + Toxopyrimidine + 4-Methyl-5--2-hydroxyethyl-thiazole in the cytosol. Thiamin hydrolase (EC 3.5.99.2), encoded by 1598_._259_._peg_._1915.
- ATP + Toxopyrimidine ⇌ ADP + H+ + 4-Amino-5-phosphomethyl-2-methylpyrimidine in the cytosol. ATP:4-amino-5-hydroxymethyl-2-methylpyrimidine 5-phosphotransferase (EC 2.7.1.49), encoded by 1598_._259_._peg_._1066 or 1598_._259_._peg_._1984.
- ATP + H+ + 4-Amino-5-phosphomethyl-2-methylpyrimidine ⇌ ADP + 4-Amino-2-methyl-5-diphosphomethylpyrimidine in the cytosol. ATP:4-amino-2-methyl-5-phosphomethylpyrimidine phosphotransferase (EC 2.7.4.7), encoded by 1598_._259_._peg_._1066 or 1598_._259_._peg_._1984.
- 4-Methyl-5--2-phosphoethyl-thiazole + 4-Amino-2-methyl-5-diphosphomethylpyrimidine ⇌ PPi + Thiamine phosphate in the cytosol. 2-methyl-4-amino-5-hydroxymethylpyrimidine-diphosphate:4-methyl-5-(2-phosphoethyl)-thiazole 2-methyl-4-aminopyridine-5-methenyltransferase (EC 2.5.1.3), encoded by 1598_._259_._peg_._1985.
- ATP + 4-Methyl-5--2-hydroxyethyl-thiazole ⇌ ADP + H+ + 4-Methyl-5--2-phosphoethyl-thiazole in the cytosol. ATP:4-methyl-5-(2-hydroxyethyl)-thiazole 2-phosphotransferase (EC 2.7.1.50), encoded by 1598_._259_._peg_._1983.
- Pyruvate + H+ + Glyceraldehyde3-phosphate → CO2 + 1-deoxy-D-xylulose5-phosphate in the cytosol. 1-Deoxy-D-xylulose-5-phosphate pyruvate-lyase (carboxylating) (EC 2.2.1.7), encoded by 1598_._259_._peg_._2053.

Genes: 1598_._259_._peg_._1985, 1598_._259_._peg_._1066, 1598_._259_._peg_._1984, 1598_._259_._peg_._2192, 1598_._259_._peg_._1915, 1598_._259_._peg_._2053, 1598_._259_._peg_._1983, 1598_._259_._peg_._2180